One subsystem of EMBL GEMs Bacteroides ovatus ATCC 8483, a genome-scale metabolic model of Bacteroides ovatus ATCC 8483: 4 reactions and 4 genes.
The model file names no subsystems; reactions are grouped by the subsystem or pathway that their identifiers have in BiGG, VMH, KEGG or MetaCyc, so a group may be only a fragment of its pathway.

1. Adenylate kinase (Inorganic triphosphate), EC 2.7.4.3
   AMP + Inorganic triphosphate ⇌ ADP + Diphosphate  (cytosol)
   Genes: Bovatus_RS22720

2. CMP deaminase, EC 3.5.4.12
   CMP + H+ + H2O → Ammonium + UMP  (cytosol)
   Genes: Bovatus_RS22160

3. CTP synthase  NH3, EC 6.3.4.2
   ATP + Ammonium + UTP → ADP + CTP + 2 H+ + Phosphate  (cytosol)
   Genes: Bovatus_RS05550

4. 5-Methylcytosine aminohydrolase, EC 3.5.4.1
   H+ + H2O + 5-Methylcytosine ⇌ Ammonium + Thymine  (cytosol)
   Genes: Bovatus_RS11195

Genes: Bovatus_RS22720, Bovatus_RS22160, Bovatus_RS05550, Bovatus_RS11195

Subsystem: Nucleotide Metabolism